One subsystem of Gut microbiome atlas model msp_0313, a genome-scale metabolic model of Veillonella parvula (metagenomic species pangenome msp_0313): 3 reactions.
The model file names no subsystems; reactions are grouped by the subsystem or pathway that their identifiers have in BiGG, VMH, KEGG or MetaCyc, so a group may be only a fragment of its pathway.

reaction | equation | compartment | EC | gene rule | PMID
Acetyl-CoA:acetyl-CoA C-acetyltransferase | CoA + Acetoacetyl-CoA → 2 Acetyl-CoA | cytosol | 2.3.1.16, 2.3.1.9 | - | -
(S)-3-Hydroxybutanoyl-CoA hydro-lyase | (S)-3-Hydroxybutyryl-CoA ⇌ H2O + Crotonyl-CoA | cytosol | 4.2.1.17 | - | -
primary_alcohol:NAD+ oxidoreductase | NADH + H+ + RCHO → NAD + 1-Alcohol | cytosol | 1.1.1.1, 1.1.1.71 | - | -

Subsystem: Fatty Acid Degradation